One subsystem of Path2Models BMID000000142579, a genome-scale metabolic model of Taylorella asinigenitalis 14/45: 14 reactions and 3 genes.
The model assigns no subsystems; reactions are grouped by the KEGG pathway of their KEGG reaction, so a group may be only a fragment of its pathway. Arrows are two-way because the pipeline did not curate directions.

1. L-tyrosine:2-oxoglutarate aminotransferase, EC 2.6.1.1, 2.6.1.5, 2.6.1.57, 2.6.1.9
   2-oxoglutarate + L-tyrosine zwitterion <=> 3-(4-hydroxyphenyl)pyruvate + L-glutamate  (intracellular)
   Genes: KUM_0043
   KEGG R00734

2. Prephenate:NAD+ oxidoreductase(decarboxylating), EC 1.3.1.12, 1.3.1.43, 1.3.1.52
   prephenate + NAD(+) <=> NADH(2-) + CO(2) + 3-(4-hydroxyphenyl)pyruvate  (intracellular)
   Genes: KUM_0416
   KEGG R01728

3. Prephenate:NADP+ oxidoreductase(decarboxylating), EC 1.3.1.13, 1.3.1.43
   CO(2) + 3-(4-hydroxyphenyl)pyruvate + NADPH <=> NADP(+) + prephenate  (intracellular)
   Genes: KUM_0416
   KEGG R01730

4. Chorismate pyruvatemutase, EC 5.4.99.5
   chorismate(2-) <=> prephenate  (intracellular)
   Genes: KUM_0417
   KEGG R01715

5. prephenate hydro-lyase (decarboxylating; phenylpyruvate-forming), EC 1.3.1.12, 4.2.1.51, 4.2.1.91
   H(+) + prephenate <=> CO(2) + H2O + keto-phenylpyruvate  (intracellular)
   Genes: KUM_0417
   KEGG R01373

6. L-arogenate hydro-lyase (decarboxylating; L-phenylalanine-forming), EC 4.2.1.51, 4.2.1.91
   H(+) + L-arogenate(1-) <=> CO(2) + H2O + L-phenylalanine  (intracellular)
   Genes: KUM_0417
   KEGG R00691

7. L-Phenylalanine:2-oxoglutarate aminotransferase, EC 2.6.1.1, 2.6.1.24, 2.6.1.42, 2.6.1.5, 2.6.1.57, 2.6.1.58, 2.6.1.60, 2.6.1.7, 2.6.1.9
   2-oxoglutarate + L-phenylalanine <=> keto-phenylpyruvate + L-glutamate  (intracellular)
   Genes: KUM_0043
   KEGG R00694

8. L-arogenate:2-oxoglutarate aminotransferase, EC 2.6.1.79
   2-oxoglutarate + L-arogenate(1-) <=> prephenate + L-glutamate  (intracellular)
   Genes: KUM_0043
   KEGG R07276

9. L-arogenate:2-oxoglutarate aminotransferase, EC 2.6.1.57, 2.6.1.78
   oxaloacetate + L-arogenate(1-) <=> L-aspartate(1-) + prephenate  (intracellular)
   Genes: KUM_0043
   KEGG R01731

10. L-phenylalanine:NAD+ oxidoreductase (deaminating), EC 1.4.1.20, 1.4.1.9
   H2O + NAD(+) + L-phenylalanine <=> H(+) + NADH(2-) + NH4(+) + keto-phenylpyruvate  (intracellular)
   Genes: KUM_0043
   KEGG R00688

11. L-Phenylalanine:oxygen oxidoreductase (deaminating), EC 1.4.3.2
   H2O + dioxygen + L-phenylalanine <=> NH4(+) + keto-phenylpyruvate + hydrogen peroxide  (intracellular)
   Genes: KUM_0043
   KEGG R00689

12. L-Tyrosine:oxygen oxidoreductase (deaminating), EC 1.4.3.2
   H(+) + H2O + dioxygen + L-tyrosine zwitterion <=> H(+) + NH4(+) + 3-(4-hydroxyphenyl)pyruvate + hydrogen peroxide  (intracellular)
   Genes: KUM_0043
   KEGG R00729

13. L-tyrosine:pyruvate aminotransferase, EC 2.6.1.58
   pyruvate + L-tyrosine zwitterion <=> 3-(4-hydroxyphenyl)pyruvate + L-alanine zwitterion  (intracellular)
   Genes: KUM_0043
   KEGG R09254

14. L-phenylalanine:pyruvate aminotransferase, EC 2.6.1.58
   pyruvate + L-phenylalanine <=> keto-phenylpyruvate + L-alanine zwitterion  (intracellular)
   Genes: KUM_0043
   KEGG R00692

Genes: KUM_0043, KUM_0417, KUM_0416

Subsystem: Phenylalanine, tyrosine and tryptophan biosynthesis